A KEGG organism pathway
Organism: Brevibacterium flavum (Prokaryotes > Bacteria > Actinomycetota > Corynebacterium) (part 2 of 2)
The steps and any description are KEGG's general ones. This genome's genes are matched to them by orthology.

Further reactions:
  L-Glutamyl-tRNA(Glu) <=> (S)-4-Amino-5-oxopentanoate. L-Glutamyl-tRNA(Glu) + NADPH + H+ <=> (S)-4-Amino-5-oxopentanoate + tRNA(Glu) + NADP+ (R04109, EC 1.2.1.70). Catalysed by glutamyl-tRNA reductase: hemA (C628_02485).
  (S)-4-Amino-5-oxopentanoate <=> 5-Aminolevulinate. 5-Aminolevulinate <=> (S)-4-Amino-5-oxopentanoate (R02272, EC 5.4.3.8). Catalysed by glutamate-1-semialdehyde 2,1-aminomutase: C628_02595.
  5-Aminolevulinate <=> Porphobilinogen. 2 5-Aminolevulinate <=> Porphobilinogen + 2 H2O (R00036, EC 4.2.1.24). Catalysed by porphobilinogen synthase: C628_02565.
  Porphobilinogen <=> Hydroxymethylbilane. 4 Porphobilinogen + H2O <=> Hydroxymethylbilane + 4 Ammonia (R00084, EC 2.5.1.61). Catalysed by hydroxymethylbilane synthase: hemC (C628_02490).
  Hydroxymethylbilane <=> Uroporphyrinogen III. Hydroxymethylbilane <=> Uroporphyrinogen III + H2O (R03165, EC 4.2.1.75). Catalysed by uroporphyrinogen III methyltransferase / synthase: C628_02555.
  Uroporphyrinogen III <=> Precorrin 2. 2 S-Adenosyl-L-methionine + Uroporphyrinogen III <=> 2 S-Adenosyl-L-homocysteine + Precorrin 2 (R03194, EC 2.1.1.107). Catalysed by uroporphyrin-III C-methyltransferase: C628_09645; uroporphyrinogen III methyltransferase / synthase: C628_02555.
  Isocitrate <=> Glyoxylate. Isocitrate <=> Succinate + Glyoxylate (R00479, EC 4.1.3.1). Catalysed by isocitrate/methylisocitrate lyase: C628_11285.
  3-Phospho-D-glycerate <=> 3-Phosphonooxypyruvate. 3-Phospho-D-glycerate + NAD+ <=> 3-Phosphonooxypyruvate + NADH + H+ (R01513, EC 1.1.1.95). Catalysed by D-3-phosphoglycerate dehydrogenase / 2-oxoglutarate reductase: C628_06905.
  D-Fructose 6-phosphate <=> D-Fructose 1,6-bisphosphate. Diphosphate + D-Fructose 6-phosphate <=> Orthophosphate + D-Fructose 1,6-bisphosphate (R00764, EC 2.7.1.90). Catalysed by ATP-dependent phosphofructokinase / diphosphate-dependent phosphofructokinase: C628_06740.
  D-Ribose 5-phosphate <=> 5-Phospho-alpha-D-ribose 1-diphosphate. ATP + D-Ribose 5-phosphate <=> AMP + 5-Phospho-alpha-D-ribose 1-diphosphate (R01049, EC 2.7.6.1). Catalysed by ribose-phosphate pyrophosphokinase: C628_05200.
  L-Serine <=> O-Acetyl-L-serine. L-Serine + Acetyl-CoA <=> O-Acetyl-L-serine + CoA (R00586, EC 2.3.1.30). Catalysed by serine O-acetyltransferase: C628_12670.
  Hydrogen sulfide + O-Acetyl-L-serine <=> Acetate + L-Cysteine. O-Acetyl-L-serine + Hydrogen sulfide <=> L-Cysteine + Acetate (R00897, EC 2.5.1.47). Catalysed by cysteine synthase: C628_12665.
  L-Serine <=> 5,10-Methylenetetrahydromethanopterin. L-Serine + 5,6,7,8-Tetrahydromethanopterin <=> 5,10-Methylenetetrahydromethanopterin + Glycine + H2O (R09099, EC 2.1.2.1). Catalysed by glycine hydroxymethyltransferase: glyA.
  2-Phospho-D-glycerate <=> 3-Phospho-D-glycerate (R01518, EC 5.4.2.11). Catalysed by 2,3-bisphosphoglycerate-dependent phosphoglycerate mutase: gpmA (C628_02420).
  alpha-D-Glucose 6-phosphate <=> beta-D-Fructose 6-phosphate (R02740, EC 5.3.1.9). Catalysed by glucose-6-phosphate isomerase: pgi.
  Toluate <=> cis-1,2-Dihydroxy-4-methylcyclohexa-3,5-diene-1-carboxylate. Toluate + Oxygen + NADPH + H+ <=> cis-1,2-Dihydroxy-4-methylcyclohexa-3,5-diene-1-carboxylate + NADP+ (R05291, EC 1.14.12.-). Catalysed by benzoate/toluate 1,2-dioxygenase subunit alpha: C628_11650; benzoate/toluate 1,2-dioxygenase subunit beta: C628_11655; benzoate/toluate 1,2-dioxygenase reductase component: C628_11660.
  cis-1,2-Dihydroxy-4-methylcyclohexa-3,5-diene-1-carboxylate <=> 4-Methylcatechol. cis-1,2-Dihydroxy-4-methylcyclohexa-3,5-diene-1-carboxylate + NADP+ <=> 4-Methylcatechol + CO2 + NADPH + H+ (R05293, EC 1.3.1.67). Catalysed by dihydroxycyclohexadiene carboxylate dehydrogenase: benD.
  Benzene-1,2,4-triol <=> 2-Maleylacetate. Benzene-1,2,4-triol + Oxygen <=> 2-Maleylacetate (R03891, EC 1.13.11.37). Catalysed by hydroxyquinol 1,2-dioxygenase: C628_15410.
  Benzene-1,2,4-triol <=> 3-Hydroxy-cis,cis-muconate. Benzene-1,2,4-triol + Oxygen <=> 3-Hydroxy-cis,cis-muconate (R04061, EC 1.13.11.37). Catalysed by hydroxyquinol 1,2-dioxygenase: C628_15410.
  2,5-Dihydroxybenzoate <=> Maleylpyruvate. 2,5-Dihydroxybenzoate + Oxygen <=> Maleylpyruvate (R02656, EC 1.13.11.4). Catalysed by gentisate 1,2-dioxygenase: C628_15260.
  Maleylpyruvate <=> 3-Fumarylpyruvate (R03868, EC 5.2.1.4). Catalysed by maleylpyruvate isomerase: C628_15250.
  3-Fumarylpyruvate <=> Fumarate + Pyruvate. 3-Fumarylpyruvate + H2O <=> Fumarate + Pyruvate (R01085, EC 3.7.1.5). Catalysed by acylpyruvate hydrolase: C628_15255.
  Phenol <=> Catechol. Phenol + Oxygen + NADPH + H+ <=> Catechol + NADP+ + H2O (R00815, EC 1.14.13.7). Catalysed by phenol 2-monooxygenase (NADPH): C628_00390, C628_13280.
  3,4-Dihydroxybenzoate <=> 3-Carboxy-cis,cis-muconate. 3,4-Dihydroxybenzoate + Oxygen <=> 3-Carboxy-cis,cis-muconate (R01631, EC 1.13.11.3). Catalysed by protocatechuate 3,4-dioxygenase, alpha subunit: C628_11620; protocatechuate 3,4-dioxygenase, beta subunit: C628_11625.
  4-Hydroxybenzoate <=> 3,4-Dihydroxybenzoate. 4-Hydroxybenzoate + Oxygen + NADPH + H+ <=> 3,4-Dihydroxybenzoate + NADP+ + H2O (R01298, EC 1.14.13.2). Catalysed by p-hydroxybenzoate 3-monooxygenase: C628_05845.
  3-Hydroxybenzoate <=> 2,5-Dihydroxybenzoate. 3-Hydroxybenzoate + Oxygen + NADH + H+ <=> 2,5-Dihydroxybenzoate + NAD+ + H2O (R02589, EC 1.14.13.24). Catalysed by 3-hydroxybenzoate 6-monooxygenase: C628_15275.
  Benzoate <=> (1R,6S)-1,6-Dihydroxycyclohexa-2,4-diene-1-carboxylate. Benzoate + NADPH + H+ + Oxygen <=> (1R,6S)-1,6-Dihydroxycyclohexa-2,4-diene-1-carboxylate + NADP+ (R05622, EC 1.14.12.10). Catalysed by benzoate/toluate 1,2-dioxygenase subunit alpha: C628_11650; benzoate/toluate 1,2-dioxygenase subunit beta: C628_11655; benzoate/toluate 1,2-dioxygenase reductase component: C628_11660.
  2,3-Dihydroxytoluene <=> 2-Hydroxy-6-keto-2,4-heptadienoate. 2,3-Dihydroxytoluene + Oxygen <=> 2-Hydroxy-6-keto-2,4-heptadienoate (R04089, EC 1.13.11.2). Catalysed by catechol 2,3-dioxygenase: C628_10080.
  3-Cresol <=> 2,3-Dihydroxytoluene. 3-Cresol + Oxygen + NADPH + H+ <=> 2,3-Dihydroxytoluene + NADP+ + H2O (R03566, EC 1.14.13.7). Catalysed by phenol 2-monooxygenase (NADPH): C628_00390, C628_13280.
  D-Gluconic acid <=> 6-Phospho-D-gluconate. ATP + D-Gluconic acid <=> ADP + 6-Phospho-D-gluconate (R01737, EC 2.7.1.12). Catalysed by gluconokinase: C628_12085; gluconokinase: C628_15195.
  L-Aspartate 4-semialdehyde <=> (2S,4S)-4-Hydroxy-2,3,4,5-tetrahydrodipicolinate. L-Aspartate 4-semialdehyde + Pyruvate <=> (2S,4S)-4-Hydroxy-2,3,4,5-tetrahydrodipicolinate + H2O (R10147, EC 4.3.3.7). Catalysed by 4-hydroxy-tetrahydrodipicolinate synthase: C628_09495, C628_13105.
  Urea <=> HCO3- + Ammonia. Urea + 2 H2O <=> HCO3- + 2 Ammonia (R13420, EC 3.5.1.5). Catalysed by urease subunit alpha: ureC (C628_00570); urease subunit beta: ureB (C628_00565); urease subunit gamma: ureA (C628_00560).
  Ammonia <=> L-Glutamine. ATP + L-Glutamate + Ammonia <=> ADP + Orthophosphate + L-Glutamine (R00253, EC 6.3.1.2). Catalysed by glutamine synthetase: C628_10685, C628_10750.
  3'-Phosphoadenylyl sulfate <=> Adenylyl sulfate. 3'-Phosphoadenylyl sulfate + H2O <=> Adenylyl sulfate + Orthophosphate (R00508, EC 3.1.3.7). Catalysed by 3'(2'), 5'-bisphosphate nucleotidase: C628_04675; bifunctional oligoribonuclease and PAP phosphatase NrnA: C628_09555.
  O-Succinyl-L-homoserine + Hydrogen sulfide <=> L-Homocysteine + Succinate (R01288, EC 2.5.1.48). Catalysed by cystathionine gamma-synthase: C628_11835, C628_13810.
  3-Oxoadipate <=> 2-Maleylacetate. 3-Oxoadipate + NAD+ <=> 2-Maleylacetate + NADH + H+ (R02988, EC 1.3.1.32). Catalysed by maleylacetate reductase: C628_15415.
  3-Oxoadipate <=> 2-Maleylacetate. 3-Oxoadipate + NADP+ <=> 2-Maleylacetate + NADPH + H+ (R02989, EC 1.3.1.32). Catalysed by maleylacetate reductase: C628_15415.
  Thiosulfate <=> Sulfite. Thiosulfate + Cyanide ion <=> Sulfite + Thiocyanate (R01931, EC 2.8.1.1). Catalysed by thiosulfate/3-mercaptopyruvate sulfurtransferase: C628_03950, C628_07850, C628_13755.
  D-Glucose 1-phosphate <=> UDP-glucose. UTP + D-Glucose 1-phosphate <=> Diphosphate + UDP-glucose (R00289, EC 2.7.7.9). Catalysed by UTP--glucose-1-phosphate uridylyltransferase: C628_02250, C628_04860.
  UDP-glucose <=> UDP-glucuronate. UDP-glucose + H2O + 2 NAD+ <=> UDP-glucuronate + 2 NADH + 2 H+ (R00286, EC 1.1.1.22). Catalysed by UDPglucose 6-dehydrogenase: C628_14165.
  O-Phospho-L-serine <=> L-Serine. O-Phospho-L-serine + H2O <=> L-Serine + Orthophosphate (R00582, EC 3.1.3.3). Catalysed by phosphoserine phosphatase: C628_12475.
  (R)-Lactate <=> Pyruvate. (R)-Lactate + NAD+ <=> Pyruvate + NADH + H+ (R00704, EC 1.1.1.28). Catalysed by D-lactate dehydrogenase (quinone): C628_04965.
  Ethanol <=> Acetaldehyde. Ethanol + NADP+ <=> Acetaldehyde + NADPH + H+ (R00746, EC 1.1.1.2). Catalysed by alcohol dehydrogenase (NADP+): C628_01850.
  Ethanol <=> Acetaldehyde. Ethanol + NAD+ <=> Acetaldehyde + NADH + H+ (R00754, EC 1.1.1.1). Catalysed by alcohol dehydrogenase, propanol-preferring: C628_13915.
  D-Fructose 1-phosphate <=> Glycerone phosphate. D-Fructose 1-phosphate <=> Glycerone phosphate + D-Glyceraldehyde (R02568, EC 4.1.2.13). Catalysed by fructose-bisphosphate aldolase, class II: C628_13725.
  beta-D-Glucose <=> beta-D-Glucose 6-phosphate. ATP + beta-D-Glucose <=> ADP + beta-D-Glucose 6-phosphate (R01600, EC 2.7.1.2). Catalysed by glucokinase: C628_10550, C628_13110.
  beta-D-Glucose <=> beta-D-Glucose 6-phosphate. Polyphosphate + beta-D-Glucose <=> Polyphosphate + beta-D-Glucose 6-phosphate (R02187, EC 2.7.1.63). Catalysed by polyphosphate glucokinase: C628_09185.
  alpha-D-Glucose <=> alpha-D-Glucose 6-phosphate. ATP + alpha-D-Glucose <=> ADP + alpha-D-Glucose 6-phosphate (R01786, EC 2.7.1.2). Catalysed by glucokinase: C628_10550, C628_13110.
  alpha-D-Glucose <=> alpha-D-Glucose 6-phosphate. Polyphosphate + alpha-D-Glucose <=> Polyphosphate + alpha-D-Glucose 6-phosphate (R02189, EC 2.7.1.63). Catalysed by polyphosphate glucokinase: C628_09185.
  myo-Inositol <=> 2,4,6/3,5-Pentahydroxycyclohexanone. myo-Inositol + NAD+ <=> 2,4,6/3,5-Pentahydroxycyclohexanone + NADH + H+ (R01183, EC 1.1.1.18). Catalysed by myo-inositol 2-dehydrogenase / D-chiro-inositol 1-dehydrogenase: C628_00950, C628_10190, C628_15440, C628_15445.
  2,4,6/3,5-Pentahydroxycyclohexanone <=> 3D-3,5/4-Trihydroxycyclohexane-1,2-dione. 2,4,6/3,5-Pentahydroxycyclohexanone <=> 3D-3,5/4-Trihydroxycyclohexane-1,2-dione + H2O (R02782, EC 4.2.1.44). Catalysed by inosose dehydratase: C628_00945.
  3D-3,5/4-Trihydroxycyclohexane-1,2-dione <=> 5-Deoxy-D-glucuronate. 3D-3,5/4-Trihydroxycyclohexane-1,2-dione + H2O <=> 5-Deoxy-D-glucuronate (R08603, EC 3.7.1.22). Catalysed by 3D-(3,5/4)-trihydroxycyclohexane-1,2-dione acylhydrolase (decyclizing): C628_00940.
  5-Deoxy-D-glucuronate <=> 2-Deoxy-5-keto-D-gluconic acid (R08503, EC 5.3.1.30). Catalysed by 5-deoxy-glucuronate isomerase: C628_00935.
  2-Deoxy-5-keto-D-gluconic acid <=> 2-Deoxy-5-keto-D-gluconic acid 6-phosphate. 2-Deoxy-5-keto-D-gluconic acid + ATP <=> 2-Deoxy-5-keto-D-gluconic acid 6-phosphate + ADP (R05661, EC 2.7.1.92). Catalysed by 5-dehydro-2-deoxygluconokinase: C628_00920.
  Benzoyl phosphate <=> Benzoate. Benzoyl phosphate + H2O <=> Benzoate + Orthophosphate (R01421, EC 3.6.1.7). Catalysed by acylphosphatase: C628_09970.
  D-Glucuronate <=> D-Fructuronate (R01482, EC 5.3.1.12). Catalysed by glucuronate isomerase: C628_12080.
  L-Homoserine <=> O-Phospho-L-homoserine. ATP + L-Homoserine <=> ADP + O-Phospho-L-homoserine (R01771, EC 2.7.1.39). Catalysed by homoserine kinase: C628_06395.
  O-Phospho-L-homoserine <=> L-Threonine. O-Phospho-L-homoserine + H2O <=> L-Threonine + Orthophosphate (R01466, EC 4.2.3.1). Catalysed by threonine synthase: C628_10715.
  L-Homoserine <=> L-Aspartate 4-semialdehyde. L-Homoserine + NAD+ <=> L-Aspartate 4-semialdehyde + NADH + H+ (R01773, EC 1.1.1.3). Catalysed by homoserine dehydrogenase: C628_06390.
  L-Homoserine <=> L-Aspartate 4-semialdehyde. L-Homoserine + NADP+ <=> L-Aspartate 4-semialdehyde + NADPH + H+ (R01775, EC 1.1.1.3). Catalysed by homoserine dehydrogenase: C628_06390.
  L-Homoserine <=> O-Succinyl-L-homoserine. Succinyl-CoA + L-Homoserine <=> CoA + O-Succinyl-L-homoserine (R01777, EC 2.3.1.46). Catalysed by homoserine O-acetyltransferase/O-succinyltransferase: metX (C628_03710), C628_04645.
  Androstenedione <=> Androsta-1,4-diene-3,17-dione. Androstenedione + Acceptor <=> Androsta-1,4-diene-3,17-dione + Reduced acceptor (R09884, EC 1.3.99.4). Catalysed by 3-oxosteroid 1-dehydrogenase: C628_12945.
  (S)-Lactate <=> Pyruvate. (S)-Lactate + NAD+ <=> Pyruvate + NADH + H+ (R00703, EC 1.1.1.27). Catalysed by L-lactate dehydrogenase: ldh (C628_14465).
  N-Succinyl-LL-2,6-diaminoheptanedioate <=> LL-2,6-Diaminoheptanedioate. N-Succinyl-LL-2,6-diaminoheptanedioate + H2O <=> Succinate + LL-2,6-Diaminoheptanedioate (R02734, EC 3.5.1.18). Catalysed by succinyl-diaminopimelate desuccinylase: C628_06020.
  LL-2,6-Diaminoheptanedioate <=> meso-2,6-Diaminoheptanedioate (R02735, EC 5.1.1.7). Catalysed by diaminopimelate epimerase: dapF (C628_09355).
  meso-2,6-Diaminoheptanedioate <=> L-Lysine. meso-2,6-Diaminoheptanedioate <=> L-Lysine + CO2 (R00451, EC 4.1.1.20). Catalysed by diaminopimelate decarboxylase: C628_06375.
  Vanillate <=> 3,4-Dihydroxybenzoate. Vanillate + Oxygen + NADH + H+ <=> 3,4-Dihydroxybenzoate + NAD+ + H2O + Formaldehyde (R05274, EC 1.14.13.82). Catalysed by vanillate monooxygenase: C628_11540; vanillate monooxygenase ferredoxin subunit: C628_11545.
  D-Fructose <=> D-Fructose 1-phosphate. Protein N(pi)-phospho-L-histidine + D-Fructose <=> Protein histidine + D-Fructose 1-phosphate (R03232, EC 2.7.1.202). Catalysed by fructose PTS system EIIBC or EIIC component: C628_09320.
  2-Carboxy-2,5-dihydro-5-oxofuran-2-acetate <=> 3-Carboxy-cis,cis-muconate (R03307, EC 5.5.1.2). Catalysed by 3-carboxy-cis,cis-muconate cycloisomerase: C628_09880, C628_11615.
  2-Carboxy-2,5-dihydro-5-oxofuran-2-acetate <=> 2-Oxo-2,3-dihydrofuran-5-acetate. 2-Carboxy-2,5-dihydro-5-oxofuran-2-acetate <=> 2-Oxo-2,3-dihydrofuran-5-acetate + CO2 (R03470, EC 4.1.1.44). Catalysed by 4-carboxymuconolactone decarboxylase: C628_11610.
  D-Allose 6-phosphate <=> D-Allulose 6-phosphate (R09030, EC 5.3.1.6). Catalysed by ribose 5-phosphate isomerase B: C628_11740.
  2-Chloromaleylacetate <=> 2-Maleylacetate. 2-Chloromaleylacetate + NADH <=> 2-Maleylacetate + NAD+ + Cl- (R05355, EC 1.3.1.32). Catalysed by maleylacetate reductase: C628_15415.
  O-Phospho-L-serine <=> 3-Phosphonooxypyruvate. O-Phospho-L-serine + 2-Oxoglutarate <=> 3-Phosphonooxypyruvate + L-Glutamate (R04173, EC 2.6.1.52). Catalysed by phosphoserine aminotransferase: C628_04590.
  2,3,4,5-Tetrahydrodipicolinate <=> (2S,4S)-4-Hydroxy-2,3,4,5-tetrahydrodipicolinate. 2,3,4,5-Tetrahydrodipicolinate + NAD+ + H2O <=> (2S,4S)-4-Hydroxy-2,3,4,5-tetrahydrodipicolinate + NADH + H+ (R04198, EC 1.17.1.8). Catalysed by 4-hydroxy-tetrahydrodipicolinate reductase: C628_09505.
  2,3,4,5-Tetrahydrodipicolinate <=> (2S,4S)-4-Hydroxy-2,3,4,5-tetrahydrodipicolinate. 2,3,4,5-Tetrahydrodipicolinate + NADP+ + H2O <=> (2S,4S)-4-Hydroxy-2,3,4,5-tetrahydrodipicolinate + NADPH + H+ (R04199, EC 1.17.1.8). Catalysed by 4-hydroxy-tetrahydrodipicolinate reductase: C628_09505.
  3-Chloro-cis,cis-muconate <=> Protoanemonin. 3-Chloro-cis,cis-muconate <=> Protoanemonin + Hydrochloric acid + CO2 (R05390, EC 5.5.1.1). Catalysed by muconate cycloisomerase: C628_11640.
  2-Bromomaleylacetate <=> 2-Maleylacetate. 2-Bromomaleylacetate + NADH + H+ <=> 2-Maleylacetate + NAD+ + Bromide (R07781, EC 1.3.1.32). Catalysed by maleylacetate reductase: C628_15415.
  2,3,4,5-Tetrahydrodipicolinate <=> N-Succinyl-2-L-amino-6-oxoheptanedioate. Succinyl-CoA + 2,3,4,5-Tetrahydrodipicolinate + H2O <=> CoA + N-Succinyl-2-L-amino-6-oxoheptanedioate (R04365, EC 2.3.1.117). Catalysed by 2,3,4,5-tetrahydropyridine-2,6-dicarboxylate N-succinyltransferase: C628_06005, C628_06015.
  N-Succinyl-LL-2,6-diaminoheptanedioate <=> N-Succinyl-2-L-amino-6-oxoheptanedioate. N-Succinyl-LL-2,6-diaminoheptanedioate + 2-Oxoglutarate <=> N-Succinyl-2-L-amino-6-oxoheptanedioate + L-Glutamate (R04475, EC 2.6.1.17). Catalysed by acetylornithine/N-succinyldiaminopimelate aminotransferase: argD (C628_07715); N-succinyldiaminopimelate aminotransferase: C628_04520.
  3-Sulfocatechol <=> 2-Hydroxymuconate. 3-Sulfocatechol + Oxygen + H2O <=> 2-Hydroxymuconate + Sulfite (R07795, EC 1.13.11.2). Catalysed by catechol 2,3-dioxygenase: C628_10080.
  Chloroacetaldehyde <=> Chloroacetic acid. Chloroacetaldehyde + NAD+ + H2O <=> Chloroacetic acid + NADH + H+ (R05286, EC 1.2.1.3). Catalysed by aldehyde dehydrogenase (NAD+): C628_03185, C628_13225.
  4-Methylmuconolactone <=> 3-Methyl-cis,cis-hexadienedioate (R05300, EC 5.5.1.1). Catalysed by muconate cycloisomerase: C628_11640.
  trans-3-Chloro-2-propene-1-ol <=> trans-3-Chloroallyl aldehyde. trans-3-Chloro-2-propene-1-ol + NAD+ <=> trans-3-Chloroallyl aldehyde + NADH + H+ (R05233, EC 1.1.1.1). Catalysed by alcohol dehydrogenase, propanol-preferring: C628_13915.
  trans-3-Chloroallyl aldehyde <=> trans-3-Chloroacrylic acid. trans-3-Chloroallyl aldehyde + H2O <=> trans-3-Chloroacrylic acid + 2 H+ (R05237, EC 1.2.1.3). Catalysed by aldehyde dehydrogenase (NAD+): C628_03185, C628_13225.
  cis-3-Chloro-2-propene-1-ol <=> cis-3-Chloroallyl aldehyde. cis-3-Chloro-2-propene-1-ol + NAD+ <=> cis-3-Chloroallyl aldehyde + NADH + H+ (R05234, EC 1.1.1.1). Catalysed by alcohol dehydrogenase, propanol-preferring: C628_13915.
  cis-3-Chloroallyl aldehyde <=> cis-3-Chloroacrylic acid. cis-3-Chloroallyl aldehyde + H2O <=> cis-3-Chloroacrylic acid + 2 H+ (R05238, EC 1.2.1.3). Catalysed by aldehyde dehydrogenase (NAD+): C628_03185, C628_13225.
  3-Vinylcatechol <=> 2-Hydroxy-6-oxoocta-2,4,7-trienoate. 3-Vinylcatechol + Oxygen <=> 2-Hydroxy-6-oxoocta-2,4,7-trienoate (R05404, EC 1.13.11.2). Catalysed by catechol 2,3-dioxygenase: C628_10080.
  Phenylpropanoate <=> cis-3-(Carboxy-ethyl)-3,5-cyclo-hexadiene-1,2-diol. Phenylpropanoate + Oxygen + NADH + H+ <=> cis-3-(Carboxy-ethyl)-3,5-cyclo-hexadiene-1,2-diol + NAD+ (R06782, EC 1.14.12.19). Catalysed by 3-phenylpropionate/trans-cinnamate dioxygenase ferredoxin reductase component: C628_03195, C628_13420.
  4-Chlorocatechol <=> 3-Chloro-cis,cis-muconate. 4-Chlorocatechol + Oxygen <=> 3-Chloro-cis,cis-muconate (R04258, EC 1.13.11.1). Catalysed by catechol 1,2-dioxygenase: C628_11645.
  4-Chlorocatechol <=> 5-Chloro-2-hydroxymuconic semialdehyde. 4-Chlorocatechol + Oxygen <=> 5-Chloro-2-hydroxymuconic semialdehyde (R05406, EC 1.13.11.2). Catalysed by catechol 2,3-dioxygenase: C628_10080.
  Trimethylamine N-oxide <=> Trimethylamine. Trimethylamine + NADPH + H+ + Oxygen <=> Trimethylamine N-oxide + NADP+ + H2O (R05623, EC 1.14.13.148). Catalysed by trimethylamine monooxygenase: C628_06180.
  2,5-Dichloro-4-oxohex-2-enedioate <=> 2-Chloro-3-oxoadipate. 2,5-Dichloro-4-oxohex-2-enedioate + 2 NADH + 2 H+ <=> 2-Chloro-3-oxoadipate + Hydrochloric acid + 2 NAD+ (R06848, EC 1.3.1.32). Catalysed by maleylacetate reductase: C628_15415.
  1-Hydroxymethylnaphthalene <=> 1-Naphthaldehyde. 1-Hydroxymethylnaphthalene + NAD+ <=> 1-Naphthaldehyde + NADH + H+ (R06917, EC 1.1.1.1). Catalysed by alcohol dehydrogenase, propanol-preferring: C628_13915.
  (2-Naphthyl)methanol <=> 2-Naphthaldehyde. (2-Naphthyl)methanol + NAD+ <=> 2-Naphthaldehyde + NADH + H+ (R06927, EC 1.1.1.1). Catalysed by alcohol dehydrogenase, propanol-preferring: C628_13915.
  2-Fluorobenzoate <=> 2-Fluorocyclohexadiene-cis,cis-1,2-diol-1-carboxylate. 2-Fluorobenzoate + NADH + H+ + Oxygen <=> 2-Fluorocyclohexadiene-cis,cis-1,2-diol-1-carboxylate + NAD+ (R08100, EC 1.14.12.10). Catalysed by benzoate/toluate 1,2-dioxygenase subunit alpha: C628_11650; benzoate/toluate 1,2-dioxygenase subunit beta: C628_11655; benzoate/toluate 1,2-dioxygenase reductase component: C628_11660.
  2-Fluorobenzoate <=> 6-Fluorocyclohexadiene-cis,cis-1,2-diol-1-carboxylate. 2-Fluorobenzoate + NADH + H+ + Oxygen <=> 6-Fluorocyclohexadiene-cis,cis-1,2-diol-1-carboxylate + NAD+ (R08101, EC 1.14.12.10). Catalysed by benzoate/toluate 1,2-dioxygenase subunit alpha: C628_11650; benzoate/toluate 1,2-dioxygenase subunit beta: C628_11655; benzoate/toluate 1,2-dioxygenase reductase component: C628_11660.
  3-Fluorocatechol <=> 2-Fluoro-cis,cis-muconate. 3-Fluorocatechol + Oxygen <=> 2-Fluoro-cis,cis-muconate (R08114, EC 1.13.11.1). Catalysed by catechol 1,2-dioxygenase: C628_11645.
  4-Fluorocatechol <=> 3-Fluoro-cis,cis-muconate. 4-Fluorocatechol + Oxygen <=> 3-Fluoro-cis,cis-muconate (R08115, EC 1.13.11.1). Catalysed by catechol 1,2-dioxygenase: C628_11645.
  3-Fluoro-cis,cis-muconate <=> 4-Fluoromuconolactone (R08116, EC 5.5.1.1). Catalysed by muconate cycloisomerase: C628_11640.
  3-Fluorobenzoate <=> 3-Fluorocyclohexadiene-cis,cis-1,2-diol-1-carboxylate. 3-Fluorobenzoate + NADH + Oxygen + H+ <=> 3-Fluorocyclohexadiene-cis,cis-1,2-diol-1-carboxylate + NAD+ (R08108, EC 1.14.12.10). Catalysed by benzoate/toluate 1,2-dioxygenase subunit alpha: C628_11650; benzoate/toluate 1,2-dioxygenase subunit beta: C628_11655; benzoate/toluate 1,2-dioxygenase reductase component: C628_11660.
  3-Fluorocyclohexadiene-cis,cis-1,2-diol-1-carboxylate <=> 3-Fluorocatechol. 3-Fluorocyclohexadiene-cis,cis-1,2-diol-1-carboxylate + NAD+ <=> 3-Fluorocatechol + NADH + CO2 + H+ (R08111, EC 1.3.1.25). Catalysed by dihydroxycyclohexadiene carboxylate dehydrogenase: benD.
  3-Fluorobenzoate <=> 5-Fluorocyclohexadiene-cis,cis-1,2-diol-1-carboxylate. 3-Fluorobenzoate + NADH + H+ + Oxygen <=> 5-Fluorocyclohexadiene-cis,cis-1,2-diol-1-carboxylate + NAD+ (R08109, EC 1.14.12.10). Catalysed by benzoate/toluate 1,2-dioxygenase subunit alpha: C628_11650; benzoate/toluate 1,2-dioxygenase subunit beta: C628_11655; benzoate/toluate 1,2-dioxygenase reductase component: C628_11660.
  5-Fluorocyclohexadiene-cis,cis-1,2-diol-1-carboxylate <=> 4-Fluorocatechol. 5-Fluorocyclohexadiene-cis,cis-1,2-diol-1-carboxylate + NAD+ <=> 4-Fluorocatechol + NADH + CO2 + H+ (R08112, EC 1.3.1.25). Catalysed by dihydroxycyclohexadiene carboxylate dehydrogenase: benD.
  4-Fluorobenzoate <=> 4-Fluorocyclohexadiene-cis,cis-1,2-diol-1-carboxylate. 4-Fluorobenzoate + NADH + H+ + Oxygen <=> 4-Fluorocyclohexadiene-cis,cis-1,2-diol-1-carboxylate + NAD+ (R08110, EC 1.14.12.10). Catalysed by benzoate/toluate 1,2-dioxygenase subunit alpha: C628_11650; benzoate/toluate 1,2-dioxygenase subunit beta: C628_11655; benzoate/toluate 1,2-dioxygenase reductase component: C628_11660.
  4-Fluorocyclohexadiene-cis,cis-1,2-diol-1-carboxylate <=> 4-Fluorocatechol. 4-Fluorocyclohexadiene-cis,cis-1,2-diol-1-carboxylate + NAD+ <=> 4-Fluorocatechol + NADH + CO2 + H+ (R08113, EC 1.3.1.25). Catalysed by dihydroxycyclohexadiene carboxylate dehydrogenase: benD.
  Tetrachlorocatechol <=> Tetrachloro-cis,cis-muconate. Tetrachlorocatechol + Oxygen <=> Tetrachloro-cis,cis-muconate (R09134, EC 1.13.11.1). Catalysed by catechol 1,2-dioxygenase: C628_11645.
  2,3,5-Trichloromaleylacetate <=> 2,4-Dichloro-3-oxoadipate. 2,3,5-Trichloromaleylacetate + 2 NADH + 2 H+ <=> 2,4-Dichloro-3-oxoadipate + 2 NAD+ + Hydrochloric acid (R09137, EC 1.3.1.32). Catalysed by maleylacetate reductase: C628_15415.
  2,3,5-Trichloromaleylacetate <=> 2,4-Dichloro-3-oxoadipate. 2,3,5-Trichloromaleylacetate + 2 NADPH + 2 H+ <=> 2,4-Dichloro-3-oxoadipate + 2 NADP+ + Hydrochloric acid (R09138, EC 1.3.1.32). Catalysed by maleylacetate reductase: C628_15415.
  2-Chloro-5-methylmaleylacetate <=> 5-Methylmaleylacetate. 2-Chloro-5-methylmaleylacetate + NADH + H+ <=> 5-Methylmaleylacetate + NAD+ + Hydrochloric acid (R09223, EC 1.3.1.32). Catalysed by maleylacetate reductase: C628_15415.
  5-Methylmaleylacetate <=> 2-Methyl-3-oxoadipate. 5-Methylmaleylacetate + NADH + H+ <=> 2-Methyl-3-oxoadipate + NAD+ (R09224, EC 1.3.1.32). Catalysed by maleylacetate reductase: C628_15415.
  1D-chiro-Inositol <=> 1-Keto-D-chiro-inositol. 1D-chiro-Inositol + NAD+ <=> 1-Keto-D-chiro-inositol + NADH + H+ (R09951, EC 1.1.1.369). Catalysed by myo-inositol 2-dehydrogenase / D-chiro-inositol 1-dehydrogenase: C628_00950, C628_10190, C628_15440, C628_15445.
  Methanesulfonic acid <=> Sulfite. Methanesulfonic acid + Reduced FMN + Oxygen <=> FMN + Sulfite + H2O + Formaldehyde (R10206, EC 1.14.14.34, 1.14.14.5). Catalysed by FMN reductase: C628_08945; alkanesulfonate monooxygenase: C628_05545, C628_06580.

Other genes on the map:
  C628_03200: hypothetical protein [K04755]

The pathway described above: Microbial metabolism in diverse environments - Brevibacterium flavum
KEGG pathway bfv01120

Modules complete in this genome:
  Pentose phosphate pathway (Pentose phosphate cycle) (M00004)
  Pentose phosphate pathway, oxidative phase, glucose-6P => ribulose-5P (M00006)
  Pentose phosphate pathway, non-oxidative phase, fructose-6P => ribose-5P (M00007)
  Benzoate degradation, benzoate => catechol / methylbenzoate => methylcatechol (M00551)
  Phosphate acetyltransferase-acetate kinase pathway, acetyl-CoA => acetate (M00579)
  CAM (Crassulacean acid metabolism), dark (M00168)
  Methylcitrate cycle (M00982)

Related pathways:
  Glycolysis / Gluconeogenesis; Citrate cycle (TCA cycle); Pentose phosphate pathway; Fructose and mannose metabolism; Ascorbate and aldarate metabolism; Purine metabolism; Glycine, serine and threonine metabolism; Lysine biosynthesis; Lysine degradation; Tyrosine metabolism; Phenylalanine metabolism; Chlorocyclohexane and chlorobenzene degradation; Benzoate degradation; Fluorobenzoate degradation; Inositol phosphate metabolism; Pyruvate metabolism; Xylene degradation; Toluene degradation; Chloroalkane and chloroalkene degradation; Naphthalene degradation; Aminobenzoate degradation; Glyoxylate and dicarboxylate metabolism; Methane metabolism; Carbon fixation by Calvin cycle; Other carbon fixation pathways; Vitamin B6 metabolism; Nicotinate and nicotinamide metabolism; Nitrogen metabolism; Sulfur metabolism
